One subsystem of Latilactobacillus_sakei_ELA214391__testmultiplegenomes_RAST_fbamodel_SEED_model (TheMEMOLab/SalmonMicrobialGenomeAtlas_SMGA), a genome-scale metabolic model of Latilactobacillus sakei: 9 reactions and 10 genes.
The model file names no subsystems; reactions are grouped by the subsystem or pathway that their identifiers have in BiGG, VMH, KEGG or MetaCyc, so a group may be only a fragment of its pathway.

1. Carbon dioxide ammonia ligase ADP forming carbamate phosphorylating, EC 6.3.4.16, 6.3.4.16-
   H2O + 2 ATP + CO2 + NH3 -> 2 ADP + Phosphate + 3 H+ + Carbamoylphosphate  (cytosol_0)
   Genes: Latilactobacillus_sakei_ELA214391__testmultiplegenomes.RAST.CDS.1746

2. L-aspartate:L-glutamine amido-ligase (AMP-forming), EC 6.3.5.4
   H2O + ATP + L-Aspartate + L-Glutamine -> PPi + AMP + L-Glutamate + 2 H+ + L-Asparagine  (cytosol_0)
   Genes: Latilactobacillus_sakei_ELA214391__testmultiplegenomes.RAST.CDS.704

3. L glutamine D fructose 6 phosphate isomerase deaminating, EC 2.6.1.16
   L-Glutamine + D-fructose-6-phosphate <-> L-Glutamate + D-Glucosamine phosphate  (cytosol_0)
   Genes: Latilactobacillus_sakei_ELA214391__testmultiplegenomes.RAST.CDS.1466

4. L-Glutamate:ammonia ligase (ADP-forming), EC 6.3.1.2
   ATP + NH3 + L-Glutamate -> ADP + Phosphate + L-Glutamine + H+  (cytosol_0)
   Genes: Latilactobacillus_sakei_ELA214391__testmultiplegenomes.RAST.CDS.1432

5. L-Glutamine amidohydrolase, EC 3.5.1.2, 3.5.1.38, 6.3.5.4
   H2O + L-Glutamine -> NH3 + L-Glutamate  (cytosol_0)
   Genes: Latilactobacillus_sakei_ELA214391__testmultiplegenomes.RAST.CDS.1014 or Latilactobacillus_sakei_ELA214391__testmultiplegenomes.RAST.CDS.1013

6. L-Aspartate:2-oxoglutarate aminotransferase, EC 2.6.1.1
   2-Oxoglutarate + L-Aspartate <-> L-Glutamate + Oxaloacetate  (cytosol_0)
   Genes: Latilactobacillus_sakei_ELA214391__testmultiplegenomes.RAST.CDS.403

7. L-Asparagine amidohydrolase, EC 3.5.1.1, 3.5.1.38
   H2O + L-Asparagine -> NH3 + L-Aspartate  (cytosol_0)
   Genes: Latilactobacillus_sakei_ELA214391__testmultiplegenomes.RAST.CDS.375

8. aspartate racemase, EC 5.1.1.13
   L-Aspartate <-> D-Aspartate  (cytosol_0)
   Genes: Latilactobacillus_sakei_ELA214391__testmultiplegenomes.RAST.CDS.115

9. L aspartate 4 carboxy lyase L alanine forming, EC 4.1.1.12
   L-Aspartate + H+ -> CO2 + L-Alanine  (cytosol_0)
   Genes: Latilactobacillus_sakei_ELA214391__testmultiplegenomes.RAST.CDS.338

Genes: Latilactobacillus_sakei_ELA214391__testmultiplegenomes.RAST.CDS.704, Latilactobacillus_sakei_ELA214391__testmultiplegenomes.RAST.CDS.1466, Latilactobacillus_sakei_ELA214391__testmultiplegenomes.RAST.CDS.115, Latilactobacillus_sakei_ELA214391__testmultiplegenomes.RAST.CDS.1432, Latilactobacillus_sakei_ELA214391__testmultiplegenomes.RAST.CDS.1746, Latilactobacillus_sakei_ELA214391__testmultiplegenomes.RAST.CDS.1014, Latilactobacillus_sakei_ELA214391__testmultiplegenomes.RAST.CDS.1013, Latilactobacillus_sakei_ELA214391__testmultiplegenomes.RAST.CDS.403, Latilactobacillus_sakei_ELA214391__testmultiplegenomes.RAST.CDS.338, Latilactobacillus_sakei_ELA214391__testmultiplegenomes.RAST.CDS.375

Subsystem: Alanine, aspartate and glutamate metabolism